One subsystem of bin_067 (David-Lee86/min-com-choc), a genome-scale metabolic model of an organism or community that the file does not name: 10 reactions and 5 genes.

1. RXN-14385
   L-cysteine + a [cysteine desulfurase]-S-sulfanyl-[disordered-form scaffold protein] complex => L-alanine + an S-sulfanyl-[cysteine desulfurase]-S-sulfanyl-[disordered-form scaffold protein] complex  (cytosol)
   Genes: (bin_067_contig4_589782_590030_-) or (bin_067_contig4_497649_498545_-) or (bin_067_contig4_458873_460021_-) or (bin_067_contig4_498555_498884_-) or (bin_067_contig4_588883_589704_-)

2. RXN-14386
   an S-sulfanyl-[cysteine desulfurase]-S-sulfanyl-[disordered-form scaffold protein] complex => a [cysteine desulfurase]-(S-sulfanyl)2-[disordered-form scaffold protein] complex  (cytosol)

3. RXN-14387
   a [cysteine desulfurase]-(S-sulfanyl)2-[disordered-form scaffold protein] complex + 2 Fe3+ => a [cysteine desulfurase]-[scaffold protein-(2Fe-2S)] complex  (cytosol)

4. RXN-14388
   a [cysteine desulfurase]-[scaffold protein-(2Fe-2S)] complex + an [Fe-S cluster biosynthesis co-chaperone] => a [co-chaperone]-[scaffold protein-(2Fe-2S)] complex + an [L-cysteine desulfurase]  (cytosol)

5. RXN-14389
   a [co-chaperone]-[scaffold protein-(2Fe-2S)] complex + an [Fe-S cluster biosynthesis chaperone]-ATP => a [chaperone-ATP]-[co-chaperone]-[scaffold protein-(2Fe-2S)] complex  (cytosol)

6. RXN-14390
   a [chaperone-ATP]-[co-chaperone]-[scaffold protein-(2Fe-2S)] complex + an apo-iron-sulfur protein => a [chaperone-ADP]-[disordered-form scaffold protein] complex + an [Fe-S cluster biosynthesis co-chaperone] + an [2Fe-2S] cluster protein + phosphate  (cytosol)

7. RXN-14391
   a [chaperone-ADP]-[disordered-form scaffold protein] complex + ATP => an [Fe-S cluster biosynthesis chaperone]-ATP + a [disordered-form [Fe-S] cluster scaffold protein] + ADP  (cytosol)

8. RXN-14381
   an S-sulfanyl-[L-cysteine desulfurase] + a [disordered-form [Fe-S] cluster scaffold protein] => an S-sulfanyl-[cysteine desulfurase]-[disordered-form scaffold protein] complex  (cytosol)

9. RXN-14384
   an S-sulfanyl-[cysteine desulfurase]-[disordered-form scaffold protein] complex => a [cysteine desulfurase]-S-sulfanyl-[disordered-form scaffold protein] complex  (cytosol)

10. IscS
   L-cysteine + an [L-cysteine desulfurase] => L-alanine + an S-sulfanyl-[L-cysteine desulfurase]  (cytosol)
   Genes: (bin_067_contig4_589782_590030_-) or (bin_067_contig4_497649_498545_-) or (bin_067_contig4_458873_460021_-) or (bin_067_contig4_498555_498884_-) or (bin_067_contig4_588883_589704_-)

Subsystem: [2Fe-2S] iron-sulfur cluster biosynthesis